One subsystem of AGORA2 Arcobacter butzleri RM4018, a genome-scale metabolic model of Arcobacter butzleri RM4018, version 2.01: 14 reactions and 7 genes.

reaction | equation | compartment | EC | gene rule | PMID
1-deoxy-D-xylulose 5-phosphate synthase | Glyceraldehyde 3-phosphate + H+ + Pyruvate => CO2 + 1-deoxy-D-xylulose 5-phosphate | cytosol | 4.1.3.37 | 367737.6.2082.peg | -
1-deoxy-D-xylulose reductoisomerase, reversible | 1-deoxy-D-xylulose 5-phosphate + H+ + NADPH <=> 2-C-methyl-D-erythritol 4-phosphate + NADP+ | cytosol | 1.1.1.267 | g.1095.peg.32 | -
2-C-methyl-D-erythritol 4-phosphate cytidylyltransferase | 2-C-methyl-D-erythritol 4-phosphate + CTP + H+ => 4-(cytidine 5-diphospho)-2-C-methyl-D-erythritol + Diphosphate | cytosol | 2.7.7.60 | g.1095.peg.425 | -
4-(cytidine 5-diphospho)-2-C-methyl-D-erythritol kinase | 4-(cytidine 5-diphospho)-2-C-methyl-D-erythritol + ATP => 2-phospho-4-(cytidine 5-diphospho)-2-C-methyl-D-erythritol + ADP + H+ | cytosol | 2.7.1.148 | g.1095.peg.1020 | -
2-C-methyl-D-erythritol 2,4-cyclodiphosphate synthase | 2-phospho-4-(cytidine 5-diphospho)-2-C-methyl-D-erythritol => 2-C-methyl-D-erythritol 2,4-cyclodiphosphate + CMP | cytosol | 4.6.1.12 | g.1095.peg.425 | -
2C-methyl-D-erythritol 2,4 cyclodiphosphate dehydratase | 2-C-methyl-D-erythritol 2,4-cyclodiphosphate + NADH => 1-hydroxy-2-methyl-2-(E)-butenyl 4-diphosphate + H2O + NAD+ | cytosol | 1.17.7.1 | g.1095.peg.1892 | -
1-hydroxy-2-methyl-2-(E)-butenyl 4-diphosphate reductase (dmpp) | 1-hydroxy-2-methyl-2-(E)-butenyl 4-diphosphate + H+ + NADH => Dimethylallyl diphosphate + H2O + NAD+ | cytosol | 1.17.1.2 | g.1095.peg.1043 | -
4-hydroxy-3-methylbut-2-enyl diphosphate reductase (NADP), reversible | 1-hydroxy-2-methyl-2-(E)-butenyl 4-diphosphate + H+ + NADPH <=> Dimethylallyl diphosphate + H2O + NADP+ | cytosol | 1.17.1.2 | g.1095.peg.1043 | -
1-hydroxy-2-methyl-2-(E)-butenyl 4-diphosphate reductase (ipdp) | 1-hydroxy-2-methyl-2-(E)-butenyl 4-diphosphate + H+ + NADH => H2O + Isopentenyl diphosphate + NAD+ | cytosol | 1.17.1.2 | g.1095.peg.1043 | -
geranylgeranyltranstransferase | 2-trans,6-trans,10-trans-geranylgeranyl diphosphate(3-) + Isopentenyl diphosphate => all-trans-Pentaprenyl diphosphate + Diphosphate | cytosol | 2.5.1.81 | g.1095.peg.1534 | -
trans-pentaprenyltranstransferase | Isopentenyl diphosphate + all-trans-Pentaprenyl diphosphate => all-trans-Hexaprenyl diphosphate + Diphosphate | cytosol | 2.5.1.90 | g.1095.peg.1534 | -
trans-hexaprenyltranstransferase | all-trans-Hexaprenyl diphosphate + Isopentenyl diphosphate => all-trans-Heptaprenyl diphosphate + Diphosphate | cytosol | 2.5.1.30 | g.1095.peg.1534 | -
all-trans-Heptaprenyltransferase | all-trans-Heptaprenyl diphosphate + Isopentenyl diphosphate => all-trans-Octaprenyl diphosphate + Diphosphate | cytosol | 2.5.1.90 | g.1095.peg.1534 | -
isopentenyl-diphosphateNAD(P)+ oxidoreductase | 1-hydroxy-2-methyl-2-(E)-butenyl 4-diphosphate + H+ + NADPH => H2O + Isopentenyl diphosphate + NADP+ | cytosol | 1.17.1.2 | g.1095.peg.1043 | -

Genes: g.1095.peg.1020, g.1095.peg.1043, g.1095.peg.32, 367737.6.2082.peg, g.1095.peg.1534, g.1095.peg.1892, g.1095.peg.425

Subsystem: Terpenoid backbone biosynthesis